exchange in an organism or community that the file does not name
Subsystem of Model Exported from COBRA Toolbox (emilpaulitz/PCM), a genome-scale metabolic model of an organism or community that the file does not name. It holds 21 reactions.

1. C00026[c]_EX
   <=> alpha-Ketoglutarate, 2-Oxoglutarate [cytosol] + 5 constraint for import of oxaloacetate wrt carbon balance [chloroplast]

2. C00022[c]_EX
   Pyruvate [cytosol] + 3 constraint for import of oxaloacetate wrt carbon balance [chloroplast] =>

Boundary reactions, cytosol, leaves the system: Adenosine 5-triphosphate; Adenosine 5-diphosphate; Glucose; Oxaloacetate; Phosphoenolpyruvate; Dihydroxyacetone phosphate; Glyceraldehyde 3-phosphate; Malate; 3-Phosphoglycerate; D-Ribulose 5-phosphate; Maltose; D-Xylulose 5-phosphate; D-Erythrose 4-phosphate; gamma-L-Glutamyl-L-cysteine.

Boundary reactions, cytosol, both ways: 5,6,7,8-Tetrahydrofolate; Glycolate; D-glycerate; Ammonia; Orthophosphate.